BiGGr 562_5742: Transport, Outer Membrane Porin (part 2 of 2)
Organism: Escherichia coli (genome 562.5742)
268 reactions and 8 genes.
The model file names no subsystems; reactions are grouped by the subsystem or pathway that their identifiers have in BiGG, VMH, KEGG or MetaCyc, so a group may be only a fragment of its pathway.

- N-acetyl-D-glucosamine [extracellular space] <-> N-acetyl-D-glucosamine [periplasm]. N-Acetyl-D-glucosamine transport via diffusion (extracellular to periplasm), encoded by MNFGAFFD_01000 or MNFGAFFD_01666 or MNFGAFFD_02149 or MNFGAFFD_03051.
- L-methionine [extracellular space] <-> L-methionine [periplasm]. L-methionine transport via diffusion (extracellular to periplasm), encoded by MNFGAFFD_01000 or MNFGAFFD_01666 or MNFGAFFD_02149 or MNFGAFFD_03051.
- D-mannitol [extracellular space] <-> D-mannitol [periplasm]. mannitol transport via diffusion (extracellular to periplasm), encoded by MNFGAFFD_02149 or MNFGAFFD_03051 or MNFGAFFD_01000 or MNFGAFFD_01666.
- D-glucopyranose 6-phosphate(2-) [extracellular space] <-> D-glucopyranose 6-phosphate(2-) [periplasm]. glucose 6-phosphate transport via diffusion (extracellular to periplasm), encoded by MNFGAFFD_01000 or MNFGAFFD_01666 or MNFGAFFD_02149 or MNFGAFFD_03051.
- sodium(1+) [extracellular space] <-> sodium(1+) [periplasm]. sodium transport via diffusion (extracellular to periplasm), encoded by MNFGAFFD_01000 or MNFGAFFD_01666 or MNFGAFFD_02149 or MNFGAFFD_03051.
- molybdate [extracellular space] <-> molybdate [periplasm]. molybdate transport via diffusion (extracellular to periplasm), encoded by MNFGAFFD_01000 or MNFGAFFD_01666 or MNFGAFFD_02149 or MNFGAFFD_03051.
- nickel(2+) [extracellular space] <-> nickel(2+) [periplasm]. nickel transport via diffusion (extracellular to periplasm), encoded by MNFGAFFD_01000 or MNFGAFFD_01666 or MNFGAFFD_02149 or MNFGAFFD_03051.
- nicotinate [extracellular space] <-> nicotinate [periplasm]. Nicotinic acid transport via diffusion (extracellular to periplasm), encoded by MNFGAFFD_01000 or MNFGAFFD_01666 or MNFGAFFD_02149 or MNFGAFFD_03051.
- ammonium [extracellular space] <-> ammonium [periplasm]. ammonia transport via diffusion (extracellular to periplasm), encoded by MNFGAFFD_02149 or MNFGAFFD_03051 or MNFGAFFD_01000 or MNFGAFFD_01666.
- hydrogen peroxide [extracellular space] <-> hydrogen peroxide [periplasm]. hydrogen peroxide transport via diffusion (external), encoded by MNFGAFFD_01000 or MNFGAFFD_01666 or MNFGAFFD_02149 or MNFGAFFD_03051.
- adenine [extracellular space] <-> adenine [periplasm]. adenine transport via diffusion (extracellular to periplasm), encoded by MNFGAFFD_01000 or MNFGAFFD_01666 or MNFGAFFD_02149 or MNFGAFFD_03051.
- arsenite(3-) [extracellular space] <-> arsenite(3-) [periplasm]. arsenite transport via diffusion (extracellular to periplasm), encoded by MNFGAFFD_01000 or MNFGAFFD_01666 or MNFGAFFD_02149 or MNFGAFFD_03051.
- agmatinium(2+) [extracellular space] <-> agmatinium(2+) [periplasm]. agmatine transport via diffusion (extracellular to periplasm), encoded by MNFGAFFD_01000 or MNFGAFFD_01666 or MNFGAFFD_02149 or MNFGAFFD_03051.
- L-alanine [extracellular space] <-> L-alanine [periplasm]. L-alanine transport via diffusion (extracellular to periplasm), encoded by MNFGAFFD_01000 or MNFGAFFD_02149 or MNFGAFFD_03051 or MNFGAFFD_01666.
- beta-alanine [extracellular space] <-> beta-alanine [periplasm]. beta-alanine transport via diffusion (extracellular to periplasm), encoded by MNFGAFFD_01000 or MNFGAFFD_01666 or MNFGAFFD_02149 or MNFGAFFD_03051.
- D-alanine [extracellular space] <-> D-alanine [periplasm]. D-Alanine transport via diffusion (extracellular to periplasm), encoded by MNFGAFFD_01000 or MNFGAFFD_01666 or MNFGAFFD_02149 or MNFGAFFD_03051.
- 2-(alpha-D-mannosyl)-D-glycerate [extracellular space] <-> 2-(alpha-D-mannosyl)-D-glycerate [periplasm]. 2-O-alpha-mannosyl-D-glycerate transport via diffusion (extracellular to periplasm), encoded by MNFGAFFD_01000 or MNFGAFFD_01666 or MNFGAFFD_02149 or MNFGAFFD_03051.
- adenosine 5'-monophosphate(2-) [extracellular space] <-> adenosine 5'-monophosphate(2-) [periplasm]. AMP transport via diffusion (extracellular to periplasm), encoded by MNFGAFFD_03051 or MNFGAFFD_01000 or MNFGAFFD_01666 or MNFGAFFD_02149.
- D-fructofuranuronate [extracellular space] <-> D-fructofuranuronate [periplasm]. D-fructuronate transport via diffusion (extracellular), encoded by MNFGAFFD_01000 or MNFGAFFD_01666 or MNFGAFFD_02149 or MNFGAFFD_03051.
- aldehydo-L-arabinose [extracellular space] <-> aldehydo-L-arabinose [periplasm]. L-arabinose transport via diffusion (extracellular to periplasm), encoded by MNFGAFFD_01000 or MNFGAFFD_01666 or MNFGAFFD_02149 or MNFGAFFD_03051.
- L-argininium(1+) [extracellular space] <-> L-argininium(1+) [periplasm]. L-arginine transport via diffusion (extracellular to periplasm), encoded by MNFGAFFD_01000 or MNFGAFFD_01666 or MNFGAFFD_02149 or MNFGAFFD_03051.
- L-ascorbic acid [extracellular space] <-> L-ascorbic acid [periplasm]. L-ascorbate transport via diffusion (extracellular to periplasm), encoded by MNFGAFFD_01000 or MNFGAFFD_01666 or MNFGAFFD_02149 or MNFGAFFD_03051.
- D-glycerate [extracellular space] <-> D-glycerate [periplasm]. D-glycerate transport via diffusion (extracellular to periplasm), encoded by MNFGAFFD_01000 or MNFGAFFD_01666 or MNFGAFFD_02149 or MNFGAFFD_03051.
- butyrate [extracellular space] <-> butyrate [periplasm]. Butyrate transport via diffusion (extracellular to periplasm), encoded by MNFGAFFD_01000 or MNFGAFFD_01666 or MNFGAFFD_02149 or MNFGAFFD_03051.
- choline [extracellular space] <-> choline [periplasm]. choline transport via diffusion (extracellular to periplasm), encoded by MNFGAFFD_01000 or MNFGAFFD_01666 or MNFGAFFD_02149 or MNFGAFFD_03051.
- S-methyl-L-methionine [extracellular space] <-> S-methyl-L-methionine [periplasm]. S-methyl-L-methionine transport via diffusion (extracellular to periplasm), encoded by MNFGAFFD_01000 or MNFGAFFD_01666 or MNFGAFFD_02149 or MNFGAFFD_03051.
- iron(3+) [extracellular space] <-> iron(3+) [periplasm]. iron (III) transport via diffusion (extracellular to periplasm), encoded by MNFGAFFD_01000 or MNFGAFFD_01666 or MNFGAFFD_02149 or MNFGAFFD_03051.
- magnesium(2+) [extracellular space] <-> magnesium(2+) [periplasm]. magnesium (Mg+2) transport via diffusion (extracellular to periplasm), encoded by MNFGAFFD_01000 or MNFGAFFD_01666 or MNFGAFFD_02149 or MNFGAFFD_03051.
- zinc(2+) [extracellular space] <-> zinc(2+) [periplasm]. zinc (Zn+2) transport via diffusion (extracellular to periplasm), encoded by MNFGAFFD_01000 or MNFGAFFD_01666 or MNFGAFFD_02149 or MNFGAFFD_03051.
- cadmium(2+) [extracellular space] <-> cadmium(2+) [periplasm]. cadmium (Cd+2) transport via diffusion (extracellular to periplasm), encoded by MNFGAFFD_01000 or MNFGAFFD_01666 or MNFGAFFD_02149 or MNFGAFFD_03051.
- CO2 [extracellular space] <-> CO2 [periplasm]. CO2 transport via diffusion (extracellular to periplasm), encoded by MNFGAFFD_01000 or MNFGAFFD_01666 or MNFGAFFD_02149 or MNFGAFFD_03051.
- (R)-carnitine [extracellular space] <-> (R)-carnitine [periplasm]. L-carnitine transport via diffusion (extracellular to periplasm), encoded by MNFGAFFD_01000 or MNFGAFFD_01666 or MNFGAFFD_02149 or MNFGAFFD_03051.
- cobalt(2+) [extracellular space] <-> cobalt(2+) [periplasm]. cobalt (Co+2) transport via diffusion (extracellular to periplasm), encoded by MNFGAFFD_01000 or MNFGAFFD_01666 or MNFGAFFD_02149 or MNFGAFFD_03051.
- 2'-deoxyinosine [extracellular space] <-> 2'-deoxyinosine [periplasm]. deoxyinosine transport via diffusion (extracellular to periplasm), encoded by MNFGAFFD_01000 or MNFGAFFD_01666 or MNFGAFFD_02149 or MNFGAFFD_03051.
- 2'-deoxyinosine 5'-phosphate(2-) [extracellular space] <-> 2'-deoxyinosine 5'-phosphate(2-) [periplasm]. dIMP transport via diffusion (extracellular to periplasm), encoded by MNFGAFFD_01000 or MNFGAFFD_01666 or MNFGAFFD_02149 or MNFGAFFD_03051.
- dimethyl sulfide [extracellular space] <-> dimethyl sulfide [periplasm]. Dimethyl sulfide transport via diffusion (extracellular to periplasm), encoded by MNFGAFFD_01000 or MNFGAFFD_01666 or MNFGAFFD_02149 or MNFGAFFD_03051.
- cytosine [extracellular space] <-> cytosine [periplasm]. cytosine transport via diffusion (extracellular to periplasm), encoded by MNFGAFFD_01000 or MNFGAFFD_01666 or MNFGAFFD_02149 or MNFGAFFD_03051.
- cyanate [extracellular space] <-> cyanate [periplasm]. Cyanate transport via diffusion (extracellular to periplasm), encoded by MNFGAFFD_03051 or MNFGAFFD_01000 or MNFGAFFD_01666 or MNFGAFFD_02149.
- mercury(2+) [extracellular space] <-> mercury(2+) [periplasm]. mercury (Hg+2) transport via diffusion (extracellular to periplasm), encoded by MNFGAFFD_01000 or MNFGAFFD_01666 or MNFGAFFD_02149 or MNFGAFFD_03051.
- xanthosine [extracellular space] <-> xanthosine [periplasm]. xanthosine transport via diffusion (extracellular to periplasm), encoded by MNFGAFFD_01000 or MNFGAFFD_01666 or MNFGAFFD_02149 or MNFGAFFD_03051.
- L-cysteine zwitterion [extracellular space] <-> L-cysteine zwitterion [periplasm]. L-cysteine transport via diffusion (extracellular to periplasm), encoded by MNFGAFFD_01000 or MNFGAFFD_01666 or MNFGAFFD_02149 or MNFGAFFD_03051.
- cytidine [extracellular space] <-> cytidine [periplasm]. cytidine transport via diffusion (extracellular to periplasm), encoded by MNFGAFFD_01000 or MNFGAFFD_01666 or MNFGAFFD_02149 or MNFGAFFD_03051.
- dihydroxyacetone [extracellular space] <-> dihydroxyacetone [periplasm]. Dihydroxyacetone transport via diffusion (extracellular to periplasm), encoded by MNFGAFFD_01000 or MNFGAFFD_01666 or MNFGAFFD_02149 or MNFGAFFD_03051.
- ethanol [extracellular space] <-> ethanol [periplasm]. ethanol transport via diffusion (extracellular to periplasm), encoded by MNFGAFFD_01000 or MNFGAFFD_01666 or MNFGAFFD_02149 or MNFGAFFD_03051.
- decanoate [extracellular space] <-> decanoate [periplasm]. Decanoate transport via diffusion (extracellular to periplasm), encoded by MNFGAFFD_01000 or MNFGAFFD_01666 or MNFGAFFD_02149 or MNFGAFFD_03051.
- acetoacetate [extracellular space] <-> acetoacetate [periplasm]. acetoacetate transport via diffusion (extracellular to periplasm), encoded by MNFGAFFD_01000 or MNFGAFFD_01666 or MNFGAFFD_02149 or MNFGAFFD_03051.
- 2'-deoxyguanosine [extracellular space] <-> 2'-deoxyguanosine [periplasm]. deoxyguanosine transport via diffusion (extracellular to periplasm), encoded by MNFGAFFD_01000 or MNFGAFFD_01666 or MNFGAFFD_02149 or MNFGAFFD_03051.
- hydrogen sulfide [extracellular space] <-> hydrogen sulfide [periplasm]. h2s transport via diffusion (extracellular to periplasm), encoded by MNFGAFFD_02149 or MNFGAFFD_03051 or MNFGAFFD_01000 or MNFGAFFD_01666.
- tyraminium [extracellular space] <-> tyraminium [periplasm]. tyramine transport via diffusion (extracellular to periplasm), encoded by MNFGAFFD_01000 or MNFGAFFD_01666 or MNFGAFFD_02149 or MNFGAFFD_03051.
- cytidine 5'-monophosphate(2-) [extracellular space] <-> cytidine 5'-monophosphate(2-) [periplasm]. CMP transport via diffusion (extracellular to periplasm), encoded by MNFGAFFD_01000 or MNFGAFFD_01666 or MNFGAFFD_02149 or MNFGAFFD_03051.
- dUMP(2-) [extracellular space] <-> dUMP(2-) [periplasm]. dUMP transport via diffusion (extracellular to periplasm), encoded by MNFGAFFD_01000 or MNFGAFFD_01666 or MNFGAFFD_02149 or MNFGAFFD_03051.
- 5'-xanthylate(2-) [extracellular space] <-> 5'-xanthylate(2-) [periplasm]. XMP transport via diffusion (extracellular to periplasm), encoded by MNFGAFFD_01000 or MNFGAFFD_01666 or MNFGAFFD_02149 or MNFGAFFD_03051.
- formaldehyde [extracellular space] <-> formaldehyde [periplasm]. formaldehyde transport via diffusion (extracellular to periplasm), encoded by MNFGAFFD_01000 or MNFGAFFD_01666 or MNFGAFFD_02149 or MNFGAFFD_03051.
- copper(2+) [extracellular space] <-> copper(2+) [periplasm]. copper (Cu+2) transport via diffusion (extracellular to periplasm), encoded by MNFGAFFD_02149 or MNFGAFFD_03051 or MNFGAFFD_01000 or MNFGAFFD_01666.
- chloride [extracellular space] <-> chloride [periplasm]. chloride (Cl-1) transport via diffusion (extracellular to periplasm), encoded by MNFGAFFD_01000 or MNFGAFFD_01666 or MNFGAFFD_02149 or MNFGAFFD_03051.
- D-cysteine zwitterion [extracellular space] <-> D-cysteine zwitterion [periplasm]. D-cysteine transport via diffusion (extracellular to periplasm), encoded by MNFGAFFD_01000 or MNFGAFFD_01666 or MNFGAFFD_02149 or MNFGAFFD_03051.
- guanosine 5'-monophosphate(2-) [extracellular space] <-> guanosine 5'-monophosphate(2-) [periplasm]. GMP transport via diffusion (extracellular to periplasm), encoded by MNFGAFFD_03051 or MNFGAFFD_01000 or MNFGAFFD_01666 or MNFGAFFD_02149.
- IMP(2-) [extracellular space] <-> IMP(2-) [periplasm]. IMP transport via diffusion (extracellular to periplasm), encoded by MNFGAFFD_01000 or MNFGAFFD_01666 or MNFGAFFD_02149 or MNFGAFFD_03051.
- 1-(sn-glycero-3-O-phosphonato)-1D-myo-inositol [extracellular space] <-> 1-(sn-glycero-3-O-phosphonato)-1D-myo-inositol [periplasm]. glycero-3-phospho-1-inositol transport via diffusion (extracellular to periplasm), encoded by MNFGAFFD_01000 or MNFGAFFD_01666 or MNFGAFFD_02149 or MNFGAFFD_03051.
- sn-glycero-3-phosphoglycerol(1-) [extracellular space] <-> sn-glycero-3-phosphoglycerol(1-) [periplasm]. glycerophoglycerol transport via diffusion (extracellular to periplasm), encoded by MNFGAFFD_01000 or MNFGAFFD_01666 or MNFGAFFD_02149 or MNFGAFFD_03051.
- glycerophosphatidylethanolamine [extracellular space] <-> glycerophosphatidylethanolamine [periplasm]. glycero-3-phosphoethanolamine transport via diffusion (extracellular to periplasm), encoded by MNFGAFFD_01666 or MNFGAFFD_02149 or MNFGAFFD_03051 or MNFGAFFD_01000.
- choline alfoscerate [extracellular space] <-> choline alfoscerate [periplasm]. glycero-3-phosphocholine transport via diffusion (extracellular to periplasm), encoded by MNFGAFFD_01000 or MNFGAFFD_01666 or MNFGAFFD_02149 or MNFGAFFD_03051.
- uridine 5'-monophosphate(2-) [extracellular space] <-> uridine 5'-monophosphate(2-) [periplasm]. UMP transport via diffusion (extracellular to periplasm), encoded by MNFGAFFD_01666 or MNFGAFFD_02149 or MNFGAFFD_03051 or MNFGAFFD_01000.
- D-glucopyranose 1-phosphate(2-) [extracellular space] <-> D-glucopyranose 1-phosphate(2-) [periplasm]. D-glucose 1-phosphate transport via diffusion, encoded by MNFGAFFD_01000 or MNFGAFFD_01666 or MNFGAFFD_02149 or MNFGAFFD_03051.
- shikimate [extracellular space] <-> shikimate [periplasm]. shikimate transport via diffusion (extracellular to periplasm), encoded by MNFGAFFD_01000 or MNFGAFFD_01666 or MNFGAFFD_02149 or MNFGAFFD_03051.
- manganese(2+) [extracellular space] <-> manganese(2+) [periplasm]. Manganese (Mn+2) transport via diffusion (extracellular to periplasm), encoded by MNFGAFFD_01000 or MNFGAFFD_01666 or MNFGAFFD_02149 or MNFGAFFD_03051.
- alpha-D-galactose 1-phosphate(2-) [extracellular space] <-> alpha-D-galactose 1-phosphate(2-) [periplasm]. D-galactose 1-phosphate transport via diffusion (extracellular to periplasm), encoded by MNFGAFFD_01000 or MNFGAFFD_01666 or MNFGAFFD_02149 or MNFGAFFD_03051.
- superoxide [extracellular space] <-> superoxide [periplasm]. superoxide anion transport via diffusion (extracellular to periplasm), encoded by MNFGAFFD_02149 or MNFGAFFD_03051 or MNFGAFFD_01000 or MNFGAFFD_01666.
- L-homoserine [extracellular space] <-> L-homoserine [periplasm]. L-homoserine transport via diffusion (extracellular to periplasm), encoded by MNFGAFFD_01000 or MNFGAFFD_01666 or MNFGAFFD_02149 or MNFGAFFD_03051.
- sulfur dioxide [extracellular space] <-> sulfur dioxide [periplasm]. SO2 transport via diffusion (extracellular to periplasm), encoded by MNFGAFFD_01000 or MNFGAFFD_01666 or MNFGAFFD_02149 or MNFGAFFD_03051.
- 2'-deoxyadenosine 5'-monophosphate(2-) [extracellular space] <-> 2'-deoxyadenosine 5'-monophosphate(2-) [periplasm]. dAMP transport via diffusion (extracellular to periplasm), encoded by MNFGAFFD_01000 or MNFGAFFD_01666 or MNFGAFFD_02149 or MNFGAFFD_03051.
- 2'-deoxycytosine 5'-monophosphate(2-) [extracellular space] <-> 2'-deoxycytosine 5'-monophosphate(2-) [periplasm]. dCMP transport via diffusion (extracellular to periplasm), encoded by MNFGAFFD_01000 or MNFGAFFD_01666 or MNFGAFFD_02149 or MNFGAFFD_03051.
- 2'-deoxyguanosine 5'-monophosphate(2-) [extracellular space] <-> 2'-deoxyguanosine 5'-monophosphate(2-) [periplasm]. dGMP transport via diffusion (extracellular to periplasm), encoded by MNFGAFFD_01000 or MNFGAFFD_01666 or MNFGAFFD_02149 or MNFGAFFD_03051.
- dTMP(2-) [extracellular space] <-> dTMP(2-) [periplasm]. dTMP transport via diffusion (extracellular to periplasm), encoded by MNFGAFFD_01000 or MNFGAFFD_01666 or MNFGAFFD_02149 or MNFGAFFD_03051.
- O-acetyl-L-serine [extracellular space] <-> O-acetyl-L-serine [periplasm]. O-Acetyl-L-serine transport via diffusion (extracellular to periplasm), encoded by MNFGAFFD_02149 or MNFGAFFD_03051 or MNFGAFFD_01000 or MNFGAFFD_01666.
- D-alanyl-D-alanine zwitterion [extracellular space] <-> D-alanyl-D-alanine zwitterion [periplasm]. D-alanyl-D-alanine (DalaDala) transport via diffusion (extracellular to periplasm), encoded by MNFGAFFD_01000 or MNFGAFFD_01666 or MNFGAFFD_02149 or MNFGAFFD_03051.
- (S)-malate(2-) [extracellular space] <-> (S)-malate(2-) [periplasm]. Malate transport via diffusion (extracellular to periplasm), encoded by MNFGAFFD_01000 or MNFGAFFD_01666 or MNFGAFFD_02149 or MNFGAFFD_03051.
- nitrate [extracellular space] <-> nitrate [periplasm]. nitrate transport via diffusion (extracellular to periplasm), encoded by MNFGAFFD_02149 or MNFGAFFD_01000 or MNFGAFFD_01666 or MNFGAFFD_03051.
- D-ribofuranose [extracellular space] <-> D-ribofuranose [periplasm]. ribose transport via diffusion (extracellular to periplasm), encoded by MNFGAFFD_01000 or MNFGAFFD_01666 or MNFGAFFD_02149 or MNFGAFFD_03051.
- thiamine(1+) [extracellular space] <-> thiamine(1+) [periplasm]. Thiamine transport via diffusion (extracellular to periplasm), encoded by MNFGAFFD_01000 or MNFGAFFD_01666 or MNFGAFFD_02149 or MNFGAFFD_03051.
- L-xylulose [extracellular space] <-> L-xylulose [periplasm]. L-xylulose transport via diffusion (extracellular to periplasm), encoded by MNFGAFFD_01000 or MNFGAFFD_01666 or MNFGAFFD_02149 or MNFGAFFD_03051.
- aldehydo-D-allose [extracellular space] <-> aldehydo-D-allose [periplasm]. Allose transport via diffusion (extracellular to periplasm), encoded by MNFGAFFD_01666 or MNFGAFFD_01000 or MNFGAFFD_02149 or MNFGAFFD_03051.
- 3,4-dihydroxyphenylacetaldehyde [extracellular space] <-> 3,4-dihydroxyphenylacetaldehyde [periplasm]. dihydroxyphenylacetaldehyde transport via diffusion (extracellular to periplasm), encoded by MNFGAFFD_01000 or MNFGAFFD_01666 or MNFGAFFD_02149 or MNFGAFFD_03051.
- L-proline [extracellular space] <-> L-proline [periplasm]. L-proline transport via diffusion (extracellular to periplasm), encoded by MNFGAFFD_02149 or MNFGAFFD_03051 or MNFGAFFD_01000 or MNFGAFFD_01666.
- guanosine [extracellular space] <-> guanosine [periplasm]. guanosine transport via diffusion (extracellular to periplasm), encoded by MNFGAFFD_01000 or MNFGAFFD_01666 or MNFGAFFD_02149 or MNFGAFFD_03051.
- D-glucitol [extracellular space] <-> D-glucitol [periplasm]. D-sorbitol transport via diffusion (extracellular to periplasm), encoded by MNFGAFFD_01000 or MNFGAFFD_01666 or MNFGAFFD_02149 or MNFGAFFD_03051.
- formate [extracellular space] <-> formate [periplasm]. formate transport via diffusion (extracellular to periplasm), encoded by MNFGAFFD_01000 or MNFGAFFD_01666 or MNFGAFFD_02149 or MNFGAFFD_03051.
- 2-oxoglutarate(2-) [extracellular space] <-> 2-oxoglutarate(2-) [periplasm]. alpha-ketoglutarate transport via diffusion (extracellular to periplasm), encoded by MNFGAFFD_01000 or MNFGAFFD_01666 or MNFGAFFD_02149 or MNFGAFFD_03051.
- 1-(5-hydroxy-2-oxo-2,3-dihydroimidazol-4-yl)urea [extracellular space] <-> 1-(5-hydroxy-2-oxo-2,3-dihydroimidazol-4-yl)urea [periplasm]. allantoin transport via diffusion (extracellular to periplasm), encoded by MNFGAFFD_01000 or MNFGAFFD_01666 or MNFGAFFD_02149 or MNFGAFFD_03051.
- L-asparagine [extracellular space] <-> L-asparagine [periplasm]. L-asparagine transport via diffusion (extracellular to periplasm), encoded by MNFGAFFD_01000 or MNFGAFFD_01666 or MNFGAFFD_02149 or MNFGAFFD_03051.
- propanal [extracellular space] <-> propanal [periplasm]. propanal transport via diffusion (extracellular to periplasm), encoded by MNFGAFFD_01000 or MNFGAFFD_01666 or MNFGAFFD_02149 or MNFGAFFD_03051.
- calcium(2+) [extracellular space] <-> calcium(2+) [periplasm]. calcium (Ca+2) transport via diffusion (extracellular to periplasm) (EC 3.6.3.8), encoded by MNFGAFFD_01000 or MNFGAFFD_01666 or MNFGAFFD_02149 or MNFGAFFD_03051.
- copper(1+) [extracellular space] <-> copper(1+) [periplasm]. copper (Cu+1) transport via diffusion (extracellular to periplasm), encoded by MNFGAFFD_01000 or MNFGAFFD_01666 or MNFGAFFD_02149 or MNFGAFFD_03051.
- (R)-propane-1,2-diol [extracellular space] <-> (R)-propane-1,2-diol [periplasm]. (R)-Propane-1,2-diol transport via diffusion (extracellular to periplasm), encoded by MNFGAFFD_01000 or MNFGAFFD_01666 or MNFGAFFD_02149 or MNFGAFFD_03051.
- L-prolinylglycine zwitterion [extracellular space] <-> L-prolinylglycine zwitterion [periplasm]. L-Prolinylglycine transport via diffusion (extracellular to periplasm), encoded by MNFGAFFD_01000 or MNFGAFFD_01666 or MNFGAFFD_02149 or MNFGAFFD_03051.
- beta-D-fructofuranose 6-phosphate(2-) [extracellular space] <-> beta-D-fructofuranose 6-phosphate(2-) [periplasm]. fructose 6-phosphate transport via diffusion (extracellular to periplasm), encoded by MNFGAFFD_01000 or MNFGAFFD_01666 or MNFGAFFD_02149 or MNFGAFFD_03051.
- alpha-D-glucosamine 6-phosphate(1-) [extracellular space] <-> alpha-D-glucosamine 6-phosphate(1-) [periplasm]. D-glucosamine 6-phosphate transport via diffusion (extracellular to periplasm), encoded by MNFGAFFD_01000 or MNFGAFFD_01666 or MNFGAFFD_02149 or MNFGAFFD_03051.
- L-cysteinylglycine zwitterion [extracellular space] <-> L-cysteinylglycine zwitterion [periplasm]. L-Cysteinylglycine transport via diffusion (extracellular to periplasm), encoded by MNFGAFFD_01000 or MNFGAFFD_01666 or MNFGAFFD_02149 or MNFGAFFD_03051.
- glutathione disulfide(2-) [extracellular space] <-> glutathione disulfide(2-) [periplasm]. glutathione (ox) transport via diffusion (extracellular to periplasm), encoded by MNFGAFFD_01000 or MNFGAFFD_01666 or MNFGAFFD_02149 or MNFGAFFD_03051.
- glutathionate(1-) [extracellular space] <-> glutathionate(1-) [periplasm]. glutathione transport via diffusion (extracellular to periplasm), encoded by MNFGAFFD_01000 or MNFGAFFD_01666 or MNFGAFFD_02149 or MNFGAFFD_03051.
- L-galactonate [extracellular space] <-> L-galactonate [periplasm]. L-galactonate transport via diffusion (extracellular to periplasm), encoded by MNFGAFFD_03051 or MNFGAFFD_02149 or MNFGAFFD_01666 or MNFGAFFD_01000.
- (R)-malate(2-) [extracellular space] <-> (R)-malate(2-) [periplasm]. D-Malate transport via diffusion (extracellular to periplasm), encoded by MNFGAFFD_02149 or MNFGAFFD_03051 or MNFGAFFD_01000 or MNFGAFFD_01666.
- orotate [extracellular space] <-> orotate [periplasm]. Orotate transport via diffusion (extracellular to periplasm), encoded by MNFGAFFD_02149 or MNFGAFFD_01666 or MNFGAFFD_03051 or MNFGAFFD_01000.
- 5-dehydro-D-gluconate [extracellular space] <-> 5-dehydro-D-gluconate [periplasm]. 5-Dehydro-D-gluconate transport via diffusion (extracellular to periplasm), encoded by MNFGAFFD_02149 or MNFGAFFD_01000 or MNFGAFFD_01666 or MNFGAFFD_03051.
- tungstate [extracellular space] <-> tungstate [periplasm]. tungstate transport via diffusion (extracellular to periplasm), encoded by MNFGAFFD_01666 or MNFGAFFD_03051 or MNFGAFFD_02149 or MNFGAFFD_01000.
- S-methyl-5-thio-D-ribofuranose [extracellular space] <-> S-methyl-5-thio-D-ribofuranose [periplasm]. 5-Methylthio-D-ribose transport via proton diffusion (extracellular to periplasm), encoded by MNFGAFFD_02149 or MNFGAFFD_01666 or MNFGAFFD_03051 or MNFGAFFD_01000.
- propionate [extracellular space] <-> propionate [periplasm]. propionate transport via diffusion, encoded by MNFGAFFD_01000 or MNFGAFFD_02149 or MNFGAFFD_01666 or MNFGAFFD_03051.
- psicosyllysine(1+) [extracellular space] <-> psicosyllysine(1+) [periplasm]. psicoselysine transporter via diffusion (extracellular), encoded by MNFGAFFD_01666 or MNFGAFFD_03051 or MNFGAFFD_02149 or MNFGAFFD_01000.
- thymine [extracellular space] <-> thymine [periplasm]. thymine transport via diffusion (extracellular to periplasm), encoded by MNFGAFFD_01000 or MNFGAFFD_02149 or MNFGAFFD_03051 or MNFGAFFD_01666.
- L-alanyl-D-glutamate(1-) [extracellular space] <-> L-alanyl-D-glutamate(1-) [periplasm]. L-alanyl-D-glutamate transport via diffusion (extracellular to periplasm), encoded by MNFGAFFD_03051 or MNFGAFFD_02149 or MNFGAFFD_01000 or MNFGAFFD_01666.
- 3-hydroxypropionate [extracellular space] <-> 3-hydroxypropionate [periplasm]. 3-hydroxypropionate transport via diffusion (extracellular to periplasm), encoded by MNFGAFFD_02149 or MNFGAFFD_01666 or MNFGAFFD_03051 or MNFGAFFD_01000.
- minocycline zwitterion [extracellular space] <-> minocycline zwitterion [periplasm]. Minocycline transport via diffusion (extracellular to periplasm), encoded by MNFGAFFD_02149 or MNFGAFFD_01000 or MNFGAFFD_01666 or MNFGAFFD_03051.
- doxorubicin [extracellular space] <-> doxorubicin [periplasm]. Doxorubicin transport via diffusion (extracellular to periplasm), encoded by MNFGAFFD_01666 or MNFGAFFD_03051 or MNFGAFFD_02149 or MNFGAFFD_01000.
- selenate [extracellular space] <-> selenate [periplasm]. selenate transport via diffusion (extracellular to periplasm), encoded by MNFGAFFD_02149 or MNFGAFFD_01666 or MNFGAFFD_03051 or MNFGAFFD_01000.
- methanol [extracellular space] <-> methanol [periplasm]. Methanol transport via diffusion (extracellular to periplasm), encoded by MNFGAFFD_01666 or MNFGAFFD_02149 or MNFGAFFD_03051 or MNFGAFFD_01000.
- tetracycline zwitterion [extracellular space] <-> tetracycline zwitterion [periplasm]. Tetracycline transport via diffusion (extracellular to periplasm), encoded by MNFGAFFD_01666 or MNFGAFFD_01000 or MNFGAFFD_02149 or MNFGAFFD_03051.
- chloramphenicol [extracellular space] <-> chloramphenicol [periplasm]. Chloramphenicol transport via diffusion (extracellular to periplasm), encoded by MNFGAFFD_03051 or MNFGAFFD_01666 or MNFGAFFD_02149 or MNFGAFFD_01000.
- L-alanyl-L-glutamate(1-) [extracellular space] <-> L-alanyl-L-glutamate(1-) [periplasm]. L-alanyl-L-glutamate transport via diffusion (extracellular to periplasm), encoded by MNFGAFFD_02149 or MNFGAFFD_01000 or MNFGAFFD_01666 or MNFGAFFD_03051.
- selenite(2-) [extracellular space] <-> selenite(2-) [periplasm]. selenite transport via diffusion (extracellular to periplasm), encoded by MNFGAFFD_02149 or MNFGAFFD_01666 or MNFGAFFD_03051 or MNFGAFFD_01000.
- D-tartrate(2-) [extracellular space] <-> D-tartrate(2-) [periplasm]. D-tartrate transport via diffusion (extracellular to periplasm), encoded by MNFGAFFD_02149 or MNFGAFFD_03051 or MNFGAFFD_01000 or MNFGAFFD_01666.
- biotinate [extracellular space] <-> biotinate [periplasm]. Biotin transport via diffusion (extracellular to periplasm), encoded by MNFGAFFD_03051 or MNFGAFFD_02149 or MNFGAFFD_01000 or MNFGAFFD_01666.
- hydroquinone O-beta-D-glucopyranoside [extracellular space] -> hydroquinone O-beta-D-glucopyranoside [periplasm]. arbutin transport via diffusion (extracellular to periplasm), encoded by MNFGAFFD_03051 or MNFGAFFD_01666 or MNFGAFFD_02149 or MNFGAFFD_01000.
- pyridoxal [extracellular space] <-> pyridoxal [periplasm]. pyridoxal transport via diffusion (extracellular), encoded by MNFGAFFD_03051 or MNFGAFFD_01666 or MNFGAFFD_02149 or MNFGAFFD_01000.
- pyridoxine [extracellular space] <-> pyridoxine [periplasm]. pyridoxine transport via diffusion (extracellular), encoded by MNFGAFFD_03051 or MNFGAFFD_01666 or MNFGAFFD_02149 or MNFGAFFD_01000.
- D-xylonate [extracellular space] <-> D-xylonate [periplasm]. D-xylonate transport via diffusion (extracellular), encoded by MNFGAFFD_02149 or MNFGAFFD_01666 or MNFGAFFD_03051.
- pyridoxaminium(1+) [extracellular space] <-> pyridoxaminium(1+) [periplasm]. pyridoxamine transport via diffusion (extracellular), encoded by MNFGAFFD_03051 or MNFGAFFD_01666 or MNFGAFFD_02149 or MNFGAFFD_01000.
- pseudouridine [extracellular space] <-> pseudouridine [periplasm]. Pseudouridine transport via diffusion (extracellular to periplasm), encoded by MNFGAFFD_01666 or MNFGAFFD_02149 or MNFGAFFD_03051 or MNFGAFFD_01000.
- N,N'-diacetylchitobiose [extracellular space] <-> N,N'-diacetylchitobiose [periplasm]. chitobiose transport via diffusion (extracellular to periplasm), encoded by MNFGAFFD_03051 or MNFGAFFD_01666 or MNFGAFFD_02149 or MNFGAFFD_01000 or MNFGAFFD_01413.
- (S)-carnitine [extracellular space] <-> (S)-carnitine [periplasm]. D-carnitine transport via diffusion (extracellular to periplasm), encoded by MNFGAFFD_02149 or MNFGAFFD_03051 or MNFGAFFD_01000 or MNFGAFFD_01666.
- cellobiose [extracellular space] <-> cellobiose [periplasm]. Cellobiose transport via diffusion (extracellular to periplasm), encoded by MNFGAFFD_01000 or MNFGAFFD_02149 or MNFGAFFD_01666 or MNFGAFFD_03051.
- 7H-purine-2,6,8-triol [extracellular space] <-> 7H-purine-2,6,8-triol [periplasm]. uric acid transport, encoded by MNFGAFFD_03051 or MNFGAFFD_01000 or MNFGAFFD_01666 or MNFGAFFD_02149.
- fluoride [periplasm] <-> fluoride [extracellular space]. Fluoride transport via diffusion, encoded by MNFGAFFD_01000 or MNFGAFFD_01666 or MNFGAFFD_03051 or MNFGAFFD_02149.
- L-cystine [extracellular space] <-> L-cystine [periplasm]. L cystine transport via diffusion extracellular to periplasm, encoded by MNFGAFFD_01666 or MNFGAFFD_01000 or MNFGAFFD_02149 or MNFGAFFD_03051.
- (-)-quinic acid [extracellular space] <-> (-)-quinic acid [periplasm]. Quinate transport via diffusion (extracellular to periplasm), encoded by MNFGAFFD_03051 or MNFGAFFD_02149 or MNFGAFFD_01000 or MNFGAFFD_01666.